One subsystem of 1778.48 (emmamglass/ProbioticsAndWomensHealth), a genome-scale metabolic model of Mycobacterium gordonae: 15 reactions and 43 genes.
The model file names no subsystems; reactions are grouped by the subsystem or pathway that their identifiers have in BiGG, VMH, KEGG or MetaCyc, so a group may be only a fragment of its pathway.
Identifiers like masy:DPH57_24730 are KEGG genes, often of other species, which seem to stand in for this genome's matching genes.

- Imidazole acetaldehyde + H2O + NAD <=> 4-Imidazoleacetate + NADH + 2 H+ in the cytosol. Imidazole acetaldehyde:NAD+ oxidoreductase (EC 1.2.1.3), encoded by masy:DPH57_24730 or mchi:AN480_06985 or fre:Franean1_3281 or msg:MSMEI_0320 or myo:OEM_16600 or mft:XA26_02710 or mit:OCO_06050 or gai:IMCC3135_15985 or mmm:W7S_06085 or bug:BC1001_5191 or mjl:Mjls_4144 or fal:FRAAL2896 or mkn:MKAN_16070 or mmi:MMAR_0472 or mphl:MPHLCCUG_04190 or mjd:JDM601_3733 or mkn:MKAN_05790 or mrh:MycrhN_0082 or mjd:JDM601_3806.
- 3-Methylhistamine + H2O + O2 => Methylimidazoleacetaldehyde + NH3 + H2O2 in the cytosol. N-Methylhistamine:Oxygen Oxidoreductase (Deaminating) (Copper-Containing) (EC 1.4.3.4), encoded by mcx:BN42_41214 or miz:BAB75_02210 or mia:OCU_11590.
- H2O + NAD + Methylimidazoleacetaldehyde <=> Methylimidazoleacetate + NADH + 2 H+ in the cytosol. 3-Methylimidazole acetaldehyde:NAD+ oxidoreductase (EC 1.2.1.5), encoded by rhb:NY08_3164.
- 4-Imidazolone-5-propanoate + H2O => N-Formimino-L-glutamate in the cytosol. 4-imidazolone-5-propanoate amidohydrolase (EC 3.5.2.7), encoded by serw:FY030_04770 or bana:BARAN1_0593.
- ATP + PRPP => Phosphoribosyl-ATP + PPi + H+ in the cytosol. Phosphoribosyladenosine Triphosphate:Pyrophosphate Phosphoribosyltransferase (EC 2.4.2.17), encoded by mkn:MKAN_02295.
- H2O + Phosphoribosyl-ATP => PPi + 2 H+ + Phosphoribosyl-AMP in the cytosol. Phosphoribosyl-Atp Pyrophosphatase (EC 3.6.1.31), encoded by mid:MIP_03305 or vff:VITFI_CDS0187.
- Phosphoribosyl-AMP + H2O <=> phosphoribosylformiminoaicar-phosphate in the cytosol. 1-(5-phospho-D-ribosyl)-AMP 1,6-hydrolase (EC 3.5.4.19), encoded by mit:OCO_30220 or vff:VITFI_CDS0187.
- phosphoribosylformiminoaicar-phosphate <=> phosphoribulosylformimino-AICAR-phosphate in the cytosol. 1-(5-Phosphoribosyl)-5-[(5-Phosphoribosylamino)Methylideneamino]Imidazole-4-Carboxamide Ketol-Isomerase (EC 5.3.1.16), encoded by mta:Moth_2032.
- phosphoribulosylformimino-AICAR-phosphate + L-Glutamine => L-Glutamate + H+ + D-erythro-imidazol-glycerol-phosphate + AICAR in the cytosol. GLUTAMIDOTRANS-RXN (EC 2.4.2.-, 4.1.3.-, 4.3.2.10), encoded by mfj:MFLOJ_09950 or mfj:MFLOJ_09920.
- L-Glutamate + imidazole acetol-phosphate <=> 2-Oxoglutarate + L-histidinol-phosphate in the cytosol. 5-Amino-2-oxopentanoate:2-oxoglutarate aminotransferase (EC 2.6.1.9), encoded by mit:OCO_21940 or mav:MAV_3186 or mti:MRGA423_23770 or nad:NCTC11293_00423.
- L-histidinol-phosphate + H2O => L-Histidinol + Phosphate in the cytosol. HISTIDPHOS-RXN (EC 3.1.3.15), encoded by pary:A4V02_02875 or mnv:MNVI_29900.
- NAD + L-Histidinol <=> NADH + H+ + L-Histidinal in the cytosol. Histidinol dehydrogenase (EC 1.1.1.23), encoded by mkn:MKAN_27845.
- L-Histidinal + H2O + NAD <=> NADH + 2 H+ + L-Histidine in the cytosol. Histidinal dehydrogenase (EC 1.1.1.23), encoded by mkn:MKAN_27845.
- L-Histidine + 3 S-Adenosyl-L-methionine <=> Hercynine + 3 S-Adenosyl-homocysteine + 3 H+ in the cytosol. S-adenosyl-L-methionine:L-histidine Nalpha-methyltransferase (EC 2.1.1.44), encoded by mmal:CKJ54_01715 or alo:CRK56189 or scl:sce7073.
- D-erythro-imidazol-glycerol-phosphate => imidazole acetol-phosphate + H2O in the cytosol. D-erythro-1-(Imidazol-4-yl)glycerol 3-phosphate hydro-lyase (EC 4.2.1.19), encoded by mfj:MFLOJ_09960.

Subsystem: Histidine metabolism